A KEGG organism pathway
Organism: Astur gentilis (Northern goshawk) (Eukaryotes > Animals > Birds > Accipitriformes)
Projected from a reference pathway through KEGG orthologs, so not all of it need apply to this organism.
Only part of this genome's gene assignments is listed here. (part 10 of 14)

## Further reactions
  UDP-glucuronate <=> D-Glucuronate. UDP-glucuronate + H2O <=> UDP + D-Glucuronate (R08615, EC 2.4.1.17). Catalysed by glucuronosyltransferase: 126038518, 126044679.
  D-Glucuronolactone <=> D-Glucarate. D-Glucuronolactone + NAD+ + 2 H2O <=> D-Glucarate + NADH + H+ (R02957, EC 1.2.1.3). Catalysed by aldehyde dehydrogenase (NAD+): ALDH16A1, 126039297, ALDH2; aldehyde dehydrogenase family 9 member A1: ALDH9A1; aldehyde dehydrogenase family 7 member A1: ALDH7A1.
  L-Arabitol <=> L-Arabinose. L-Arabitol + NAD+ <=> L-Arabinose + NADH + H+ (R01758, EC 1.1.1.21). Catalysed by aldehyde reductase: 126047965, 126048071, 126048073.
  L-Arabitol <=> L-Arabinose. L-Arabitol + NADP+ <=> L-Arabinose + NADPH + H+ (R01759, EC 1.1.1.21). Catalysed by aldehyde reductase: 126047965, 126048071, 126048073.
  (GlcNAc)3 (Man)3 (Asn)1 <=> (GlcNAc)3 (LFuc)1 (Man)3 (Asn)1. GDP-L-fucose + G00014 <=> GDP + G10770 (R09319, EC 2.4.1.68). Catalysed by glycoprotein 6-alpha-L-fucosyltransferase: FUT8.
  (Gal)1 (GlcNAc)3 (LFuc)1 (Man)3 (Asn)1 <=> (Gal)1 (GlcNAc)2 (LFuc)1 (Man)3 (Asn)1. G13057 + H2O <=> N-Acetyl-D-glucosamine + G13058 (R09323, EC 3.2.1.52). Catalysed by hexosaminidase: 126034233, HEXD (126043814).
  Indole-3-acetaldehyde <=> Indole-3-acetate. Indole-3-acetaldehyde + NAD+ + H2O <=> Indole-3-acetate + NADH + H+ (R02678, EC 1.2.1.3). Catalysed by aldehyde dehydrogenase (NAD+): ALDH16A1, 126039297, ALDH2; aldehyde dehydrogenase family 9 member A1: ALDH9A1; aldehyde dehydrogenase family 7 member A1: ALDH7A1.
  L-Tryptophan <=> Indolepyruvate. L-Tryptophan + H2O + Oxygen <=> Indolepyruvate + Ammonia + Hydrogen peroxide (R00677, EC 1.4.3.2). Catalysed by L-amino-acid oxidase: IL4I1.
  3,4-Dihydroxyphenylacetaldehyde <=> 3,4-Dihydroxyphenylacetate. 3,4-Dihydroxyphenylacetaldehyde + NAD+ + H2O <=> 3,4-Dihydroxyphenylacetate + NADH + H+ (R03300, EC 1.2.1.5). Catalysed by aldehyde dehydrogenase (NAD(P)+): 126047113, 126047114.
  3,4-Dihydroxyphenylacetaldehyde <=> 3,4-Dihydroxyphenylacetate. 3,4-Dihydroxyphenylacetaldehyde + NADP+ + H2O <=> 3,4-Dihydroxyphenylacetate + NADPH + H+ (R03302, EC 1.2.1.5). Catalysed by aldehyde dehydrogenase (NAD(P)+): 126047113, 126047114.
  L-Formylkynurenine <=> Formylanthranilate. L-Formylkynurenine + H2O <=> Formylanthranilate + L-Alanine (R03936, EC 3.7.1.3). Catalysed by kynureninase: KYNU.
  Formylanthranilate <=> Anthranilate. Formylanthranilate + H2O <=> Formate + Anthranilate (R00988, EC 3.5.1.9). Catalysed by arylformamidase: AFMID.
  Anthranilate <=> L-Kynurenine. L-Kynurenine + H2O <=> Anthranilate + L-Alanine (R00987, EC 3.7.1.3). Catalysed by kynureninase: KYNU.
  L-Kynurenine <=> 4-(2-Aminophenyl)-2,4-dioxobutanoate. L-Kynurenine + 2-Oxoglutarate <=> 4-(2-Aminophenyl)-2,4-dioxobutanoate + L-Glutamate (R01956, EC 2.6.1.7). Catalysed by kynurenine---oxoglutarate transaminase / cysteine-S-conjugate beta-lyase / glutamine---phenylpyruvate transaminase: KYAT3, KYAT1; kynurenine/2-aminoadipate aminotransferase: AADAT.
  3-Hydroxyanthranilate <=> Cinnavalininate. 2 3-Hydroxyanthranilate + 4 Oxygen <=> Cinnavalininate + 2 Superoxide + 2 Hydrogen peroxide + 2 H+ (R02670, EC 1.11.1.6). Catalysed by catalase: CAT.
  Nicotinate D-ribonucleotide <=> Nicotinate. Nicotinate D-ribonucleotide + Diphosphate + ADP + Orthophosphate <=> Nicotinate + 5-Phospho-alpha-D-ribose 1-diphosphate + ATP + H2O + H+ (R01724, EC 6.3.4.21). Catalysed by nicotinate phosphoribosyltransferase: NAPRT (126049563).
  Nicotinamide <=> 1-Methylnicotinamide. S-Adenosyl-L-methionine + Nicotinamide + H+ <=> S-Adenosyl-L-homocysteine + 1-Methylnicotinamide (R01269, EC 2.1.1.1). Catalysed by nicotinamide N-methyltransferase: NNMT (126038414).
  1-Methylnicotinamide <=> N1-Methyl-4-pyridone-5-carboxamide. 1-Methylnicotinamide + Oxygen + H2O <=> N1-Methyl-4-pyridone-5-carboxamide + Hydrogen peroxide + H+ (R04085, EC 1.2.3.1). Catalysed by aldehyde oxidase: AOX1, 126052242.
  1-Methylnicotinamide <=> N1-Methyl-2-pyridone-5-carboxamide. 1-Methylnicotinamide + Oxygen + H2O <=> N1-Methyl-2-pyridone-5-carboxamide + Hydrogen peroxide + H+ (R08408, EC 1.2.3.1). Catalysed by aldehyde oxidase: AOX1, 126052242.
  Nicotinate D-ribonucleotide <=> Deamino-NAD+. Deamino-NAD+ + H2O <=> AMP + Nicotinate D-ribonucleotide (R03004, EC 3.6.1.22, 3.6.1.9). Catalysed by ectonucleotide pyrophosphatase/phosphodiesterase family member 1/3: ENPP1, ENPP3; NAD+ diphosphatase: NUDT12 (126036163), NUDT13 (126043117).
  Nicotinate D-ribonucleotide <=> Nicotinate D-ribonucleoside. Nicotinate D-ribonucleotide + H2O <=> Nicotinate D-ribonucleoside + Orthophosphate (R03346, EC 3.1.3.5). Catalysed by 5'-nucleotidase: NT5M, NT5C2, NT5C, NT5C1B, 126047290, NT5C1A, 126051488; 5'-nucleotidase: NT5E.
  Nicotinate D-ribonucleoside <=> Nicotinate. Nicotinate D-ribonucleoside + Orthophosphate <=> Nicotinate + alpha-D-Ribose 1-phosphate + H+ (R02295, EC 2.4.2.1). Catalysed by purine-nucleoside phosphorylase: PNP.
  Nicotinate D-ribonucleotide <=> Nicotinate D-ribonucleoside. Nicotinate D-ribonucleotide + ADP <=> Nicotinate D-ribonucleoside + ATP (R03347, EC 2.7.1.173). Catalysed by nicotinamide/nicotinate riboside kinase: NMRK1 (126036120), NMRK2 (126041903), 126044118.
  NAD+ <=> Nicotinamide. NAD+ + H2O <=> Nicotinamide + ADP-ribose (R00102, EC 3.2.2.6). Catalysed by ADP-ribosyl cyclase 1: 126034378; ADP-ribosyl cyclase 2: 126034359; NAD(+) hydrolase SARM1: SARM1 (126039915).
  NAD+ <=> NADP+. ATP + NAD+ <=> ADP + NADP+ (R00104, EC 2.7.1.23). Catalysed by NAD+ kinase: 126035293, NADK2 (126036553), NADK (126045192).
  NAD+ <=> Nicotinamide. NAD+ + Histone N6-acetyl-L-lysine + H2O <=> Nicotinamide + Histone-L-lysine + O-Acetyl-ADP-ribose + H+ (R10633, EC 2.3.1.286). Catalysed by NAD-dependent protein deacetylase sirtuin 1: SIRT1 (126042538); NAD-dependent protein deacetylase sirtuin 3: SIRT3 (126047546); NAD-dependent protein deacetylase/lipoamidase sirtuin 4: SIRT4 (126040219); NAD-dependent protein deacetylase sirtuin 5: SIRT5 (126048637); NAD-dependent protein deacetylase sirtuin 6: SIRT6 (126041899); NAD-dependent protein deacetylase sirtuin 7: SIRT7 (126043686).
  NAD+ <=> Nicotinamide. NAD+ + Protein N6-acetyl-L-lysine + H2O <=> Nicotinamide + Protein lysine + O-Acetyl-ADP-ribose + H+ (R10634, EC 2.3.1.286). Catalysed by NAD-dependent protein deacetylase sirtuin 1: SIRT1; NAD-dependent protein deacetylase sirtuin 3: SIRT3; NAD-dependent protein deacetylase/lipoamidase sirtuin 4: SIRT4; NAD-dependent protein deacetylase sirtuin 5: SIRT5; NAD-dependent protein deacetylase sirtuin 6: SIRT6; NAD-dependent protein deacetylase sirtuin 7: SIRT7.
  NAD+ <=> NADP+. NADPH + NAD+ + H+ <=> NADP+ + NADH + H+ (R13176, EC 7.1.1.1). Catalysed by proton-translocating NAD(P)+ transhydrogenase: 126035571, NNT (126035633).
  dGDP <=> dGTP. dGTP + Pyruvate <=> dGDP + Phosphoenolpyruvate (R01858, EC 2.7.1.40). Catalysed by pyruvate kinase: PKM.
  dGDP <=> dGMP. ATP + dGMP <=> ADP + dGDP (R02090, EC 2.7.4.8). Catalysed by guanylate kinase: GUK1.
  dCDP <=> dCMP. ATP + dCMP <=> ADP + dCDP (R01665, EC 2.7.4.14). Catalysed by UMP-CMP kinase: CMPK1; UMP-CMP kinase 2, mitochondrial: CMPK2.
  Links Enzyme N6-(lipoyl)lysine + 4-Methyl-2-oxopentanoate and [Dihydrolipoyllysine-residue (2-methylpropanoyl)transferase] S-(3-methylbutanoyl)dihydrolipoyllysine. 4-Methyl-2-oxopentanoate + Enzyme N6-(lipoyl)lysine <=> [Dihydrolipoyllysine-residue (2-methylpropanoyl)transferase] S-(3-methylbutanoyl)dihydrolipoyllysine + CO2 (R01702, EC 1.2.4.4). Catalysed by 2-oxoisovalerate dehydrogenase E1 component subunit alpha: BCKDHA; 2-oxoisovalerate dehydrogenase E1 component subunit beta: BCKDHB.
  L-Arginine <=> N(omega)-Hydroxyarginine. L-Arginine + Oxygen + NADPH + H+ <=> N(omega)-Hydroxyarginine + NADP+ + H2O (R00558, EC 1.14.13.39). Catalysed by nitric-oxide synthase, brain: NOS1 (126041320); nitric-oxide synthase, inducible: NOS2 (126039417); nitric-oxide synthase, endothelial: NOS3 (126037657).
  N(omega)-Hydroxyarginine <=> Nitric oxide. NADPH + 2 N(omega)-Hydroxyarginine + 2 Oxygen + H+ <=> NADP+ + 2 Nitric oxide + 2 L-Citrulline + 2 H2O (R00111, EC 1.14.13.39). Catalysed by nitric-oxide synthase, brain: NOS1; nitric-oxide synthase, inducible: NOS2; nitric-oxide synthase, endothelial: NOS3.
  4-Guanidinobutanoate <=> 4-Aminobutanoate. L-Arginine + 4-Aminobutanoate <=> L-Ornithine + 4-Guanidinobutanoate (R01989, EC 2.1.4.1). Catalysed by glycine amidinotransferase: GATM.
  4-Aminobutanoate <=> Homocarnosine. ATP + L-Histidine + 4-Aminobutanoate <=> ADP + Orthophosphate + Homocarnosine (R01991, EC 6.3.2.11). Catalysed by carnosine synthase: CARNS1.
  4-Aminobutanoate <=> Homocarnosine. Homocarnosine + H2O <=> 4-Aminobutanoate + L-Histidine (R01992, EC 3.4.13.18, 3.4.13.20). Catalysed by beta-Ala-His dipeptidase: CNDP1; cytosolic nonspecific dipeptidase: CNDP2.
  4-Guanidinobutanoate <=> 4-Aminobutanoate. 4-Guanidinobutanoate + H2O <=> 4-Aminobutanoate + Urea (R01990, EC 3.5.3.7). Catalysed by taurocyamine/4-guanidinobutanoate/3-guanidinopropanoate hydrolase: AGMAT (126033947).
  D-Arginine <=> 5-Guanidino-2-oxopentanoate. D-Arginine + H2O + Oxygen <=> 5-Guanidino-2-oxopentanoate + Ammonia + Hydrogen peroxide (R02923, EC 1.4.3.3). Catalysed by D-amino-acid oxidase: DAO.
  L-Citrulline <=> L-Arginine. 2 L-Arginine + 4 Oxygen + 3 NADPH + 3 H+ <=> 2 Nitric oxide + 2 L-Citrulline + 3 NADP+ + 4 H2O (R00557, EC 1.14.13.39). Catalysed by nitric-oxide synthase, brain: NOS1; nitric-oxide synthase, inducible: NOS2; nitric-oxide synthase, endothelial: NOS3.
  Pyridoxal phosphate <=> Pyridoxamine phosphate. Pyridoxamine phosphate + H2O + Oxygen <=> Pyridoxal phosphate + Ammonia + Hydrogen peroxide (R00277, EC 1.4.3.5). Catalysed by pyridoxamine 5'-phosphate oxidase: PNPO.
  Pyridoxamine phosphate <=> Pyridoxamine. ATP + Pyridoxamine <=> ADP + Pyridoxamine phosphate (R02493, EC 2.7.1.35). Catalysed by pyridoxine kinase: PDXK.
  Pyridoxamine phosphate <=> Pyridoxamine. Pyridoxamine + Orthophosphate <=> Pyridoxamine phosphate + H2O (R02494, EC 3.1.3.74). Catalysed by pyridoxal phosphatase: PDXP; pyridoxal phosphate phosphatase PHOSPHO2: PHOSPHO2.
  D-Gluconic acid <=> D-Glucono-1,5-lactone. D-Glucono-1,5-lactone + H2O <=> D-Gluconic acid (R01519, EC 3.1.1.17). Catalysed by gluconolactonase: 126052982, 126052983.
  D-Gluconic acid <=> 6-Phospho-D-gluconate. ATP + D-Gluconic acid <=> ADP + 6-Phospho-D-gluconate (R01737, EC 2.7.1.12). Catalysed by gluconokinase: IDNK (126036386).
  Tryptamine <=> Indole-3-acetaldehyde. Tryptamine + H2O + Oxygen <=> Indole-3-acetaldehyde + Ammonia + Hydrogen peroxide (R02173, EC 1.4.3.22, 1.4.3.4). Catalysed by monoamine oxidase: 126053168, MAOB; diamine oxidase: AOC1 (126037598).
  Pregnenolone <=> 3beta-Hydroxypregn-5-en-20-one sulfate. Pregnenolone + Sulfate <=> 3beta-Hydroxypregn-5-en-20-one sulfate + H2O (R08942, EC 3.1.6.2). Catalysed by steryl-sulfatase: STS.
  Pregnenolone <=> 3beta-Hydroxypregn-5-en-20-one sulfate. Pregnenolone + 3'-Phosphoadenylyl sulfate <=> 3beta-Hydroxypregn-5-en-20-one sulfate + Adenosine 3',5'-bisphosphate (R08978, EC 2.8.2.2). Catalysed by alcohol sulfotransferase: SULT2B1, 126037443.
  17alpha-Hydroxyprogesterone <=> Androstenedione. 17alpha-Hydroxyprogesterone + [Reduced NADPH---hemoprotein reductase] + Oxygen <=> Androstenedione + Acetate + [Oxidized NADPH---hemoprotein reductase] + H2O (R08518, EC 1.14.14.32). Catalysed by steroid 17alpha-monooxygenase / 17alpha-hydroxyprogesterone deacetylase: CYP17A1.
  11beta-Hydroxyandrost-4-ene-3,17-dione <=> Adrenosterone. 11beta-Hydroxyandrost-4-ene-3,17-dione + NADP+ <=> Adrenosterone + NADPH + H+ (R04758, EC 1.1.1.146). Catalysed by corticosteroid 11-beta-dehydrogenase isozyme 1: HSD11B1L, 126052092, 126052462.
  Androstenedione <=> 5alpha-Androstane-3,17-dione. 5alpha-Androstane-3,17-dione + NADP+ <=> Androstenedione + NADPH + H+ (R10242, EC 1.3.1.22). Catalysed by 3-oxo-5-alpha-steroid 4-dehydrogenase 1: SRD5A1; 3-oxo-5-alpha-steroid 4-dehydrogenase 2: SRD5A2; 3-oxo-5-alpha-steroid 4-dehydrogenase 3 / polyprenol reductase: SRD5A3.
  5alpha-Androstane-3,17-dione <=> Dihydrotestosterone. 5alpha-Androstane-3,17-dione + NADPH + H+ <=> Dihydrotestosterone + NADP+ (R13220, EC 1.1.1.64). Catalysed by testosterone 17beta-dehydrogenase (NADP+): HSD17B3.
  Androsterone <=> 5alpha-Androstane-3,17-dione. Androsterone + NAD+ <=> 5alpha-Androstane-3,17-dione + NADH + H+ (R02476, EC 1.1.1.-). Catalysed by 11-cis-retinol dehydrogenase / 3alpha-hydroxysteroid dehydrogenase: RDH5; retinol dehydrogenase / 3alpha-hydroxysteroid dehydrogenase: 126039555.
  Androsterone <=> Androsterone glucuronide. Androsterone + UDP-glucuronate <=> Androsterone glucuronide + UDP (R02478, EC 2.4.1.17). Catalysed by glucuronosyltransferase: 126038518, 126044679.
  Progesterone <=> 5beta-Pregnane-3,20-dione. 5beta-Pregnane-3,20-dione + Acceptor <=> Progesterone + Reduced acceptor (R02215, EC 1.3.99.6). Catalysed by 3-oxo-5-beta-steroid 4-dehydrogenase: AKR1D1.
  11beta-Hydroxyprogesterone <=> Corticosterone. 11beta-Hydroxyprogesterone + [Reduced NADPH---hemoprotein reductase] + Oxygen <=> Corticosterone + [Oxidized NADPH---hemoprotein reductase] + H2O (R03849, EC 1.14.14.16). Catalysed by steroid 21-monooxygenase: CYP21A2.
  Progesterone <=> 5beta-Pregnane-3,20-dione. Progesterone + NADPH + H+ <=> 5beta-Pregnane-3,20-dione + NADP+ (R02219, EC 1.3.1.3). Catalysed by 3-oxo-5-beta-steroid 4-dehydrogenase: AKR1D1.
  Dehydroepiandrosterone <=> Dehydroepiandrosterone sulfate. Dehydroepiandrosterone sulfate + H2O <=> Dehydroepiandrosterone + Sulfate (R03404, EC 3.1.6.2). Catalysed by steryl-sulfatase: STS.
  Dehydroepiandrosterone <=> Dehydroepiandrosterone sulfate. 3'-Phosphoadenylyl sulfate + Dehydroepiandrosterone <=> Adenosine 3',5'-bisphosphate + Dehydroepiandrosterone sulfate (R03405, EC 2.8.2.2). Catalysed by alcohol sulfotransferase: SULT2B1, 126037443.
  Estrone <=> Estradiol-17beta. Estradiol-17beta + NAD+ <=> Estrone + NADH + H+ (R02352, EC 1.1.1.62). Catalysed by 17beta-estradiol 17-dehydrogenase: HSD17B1 (126038657); 17beta-estradiol 17-dehydrogenase / very-long-chain 3-oxoacyl-CoA reductase: HSD17B12 (126049420); 17beta-estradiol 17-dehydrogenase / 3alpha(17beta)-hydroxysteroid dehydrogenase (NAD+): HSD17B2; 17beta-estradiol 17-dehydrogenase / 3alpha(17beta)-hydroxysteroid dehydrogenase (NAD+) / 3-oxoacyl-[acyl-carrier protein] reductase alpha subunit: HSD17B8; 17beta-estradiol 17-dehydrogenase / 3beta-hydroxysteroid 3-dehydrogenase: HSD17B7.
  Estradiol-17beta <=> 19-Oxotestosterone. 19-Oxotestosterone + Oxygen + [Reduced NADPH---hemoprotein reductase] <=> Estradiol-17beta + Formate + [Oxidized NADPH---hemoprotein reductase] + H2O (R03087, EC 1.14.14.14). Catalysed by aromatase: CYP19A1.
  19-Oxotestosterone <=> 19-Hydroxytestosterone. 19-Hydroxytestosterone + [Reduced NADPH---hemoprotein reductase] + Oxygen <=> 19-Oxotestosterone + [Oxidized NADPH---hemoprotein reductase] + 2 H2O (R04761, EC 1.14.14.14). Catalysed by aromatase: CYP19A1.
  19-Hydroxytestosterone <=> Testosterone. Testosterone + [Reduced NADPH---hemoprotein reductase] + Oxygen <=> 19-Hydroxytestosterone + [Oxidized NADPH---hemoprotein reductase] + H2O (R02501, EC 1.14.14.14). Catalysed by aromatase: CYP19A1.
  Testosterone <=> Androstenediol. Testosterone + H+ + NADH <=> Androstenediol + NAD+ (R02499, EC 1.1.1.145, 5.3.3.1). Catalysed by 3beta-hydroxy-Delta5-steroid dehydrogenase / steroid Delta-isomerase: 126049087.
  Estriol <=> 16alpha-Hydroxyestrone. Estriol + NAD+ <=> 16alpha-Hydroxyestrone + NADH + H+ (R04681, EC 1.1.1.62). Catalysed by 17beta-estradiol 17-dehydrogenase: HSD17B1; 17beta-estradiol 17-dehydrogenase / very-long-chain 3-oxoacyl-CoA reductase: HSD17B12; 17beta-estradiol 17-dehydrogenase / 3alpha(17beta)-hydroxysteroid dehydrogenase (NAD+): HSD17B2; 17beta-estradiol 17-dehydrogenase / 3alpha(17beta)-hydroxysteroid dehydrogenase (NAD+) / 3-oxoacyl-[acyl-carrier protein] reductase alpha subunit: HSD17B8; 17beta-estradiol 17-dehydrogenase / 3beta-hydroxysteroid 3-dehydrogenase: HSD17B7.
  Estriol <=> 16alpha-Hydroxyestrone. Estriol + NADP+ <=> 16alpha-Hydroxyestrone + NADPH + H+ (R04682, EC 1.1.1.62). Catalysed by 17beta-estradiol 17-dehydrogenase: HSD17B1; 17beta-estradiol 17-dehydrogenase / very-long-chain 3-oxoacyl-CoA reductase: HSD17B12; 17beta-estradiol 17-dehydrogenase / 3alpha(17beta)-hydroxysteroid dehydrogenase (NAD+): HSD17B2; 17beta-estradiol 17-dehydrogenase / 3alpha(17beta)-hydroxysteroid dehydrogenase (NAD+) / 3-oxoacyl-[acyl-carrier protein] reductase alpha subunit: HSD17B8; 17beta-estradiol 17-dehydrogenase / 3beta-hydroxysteroid 3-dehydrogenase: HSD17B7.
  Estrone <=> Estradiol-17beta. Estradiol-17beta + NADP+ <=> Estrone + NADPH + H+ (R02353, EC 1.1.1.62). Catalysed by 17beta-estradiol 17-dehydrogenase: HSD17B1; 17beta-estradiol 17-dehydrogenase / very-long-chain 3-oxoacyl-CoA reductase: HSD17B12; 17beta-estradiol 17-dehydrogenase / 3alpha(17beta)-hydroxysteroid dehydrogenase (NAD+): HSD17B2; 17beta-estradiol 17-dehydrogenase / 3alpha(17beta)-hydroxysteroid dehydrogenase (NAD+) / 3-oxoacyl-[acyl-carrier protein] reductase alpha subunit: HSD17B8; 17beta-estradiol 17-dehydrogenase / 3beta-hydroxysteroid 3-dehydrogenase: HSD17B7.
  Estrone <=> 16alpha-Hydroxyestrone. Estrone + H+ + Oxygen + NADPH <=> 16alpha-Hydroxyestrone + NADP+ + H2O (R02356, EC 1.14.14.1). Catalysed by cytochrome P450 family 3 subfamily A: 126034276, 126034277.
  Thymine <=> Thymidine. Thymidine + Orthophosphate <=> Thymine + 2-Deoxy-D-ribose 1-phosphate (R01570, EC 2.4.2.4). Catalysed by thymidine phosphorylase: TYMP (126044604).
  Thymidine <=> dTMP. ATP + Thymidine <=> ADP + dTMP (R01567, EC 2.7.1.21). Catalysed by thymidine kinase: TK2 (126041280), TK1 (126043460).
  dTMP <=> dTDP. dTDP + H2O <=> dTMP + Orthophosphate (R02092, EC 3.6.1.5). Catalysed by apyrase: ENTPD1, ENTPD3, ENTPD8, 126052415, 126052447.
  dTDP <=> dTTP. dTTP + H2O <=> dTDP + Orthophosphate (R02095, EC 3.6.1.5). Catalysed by apyrase: ENTPD1, ENTPD3, ENTPD8, 126052415, 126052447.
  dTTP <=> dTMP. dTTP + H2O <=> dTMP + Diphosphate (R11323, EC 3.6.1.9, 3.6.1.-). Catalysed by ectonucleotide pyrophosphatase/phosphodiesterase family member 1/3: ENPP1, ENPP3; putative bifunctional nucleoside triphosphate pyrophosphatase / methyltransferase: ASMTL.
  Thymidine <=> dTMP. dTMP + H2O <=> Thymidine + Orthophosphate (R01569, EC 3.1.3.5, 3.1.3.89). Catalysed by 5'-nucleotidase: NT5M, NT5C2, NT5C, NT5C1B, 126047290, NT5C1A, 126051488; 5'-deoxynucleotidase: HDDC2; 5'-nucleotidase: NT5E.
  iGb3-Cer + UDP-N-acetyl-D-galactosamine <=> iGb4-Cer. UDP-N-acetyl-D-galactosamine + iGb3-Cer <=> UDP + iGb4-Cer (R11321, EC 2.4.1.79). Catalysed by galactosylgalactosylglucosylceramide beta-D-acetylgalactosaminyltransferase: B3GALNT1.
  iGb4-Cer + UDP-N-acetyl-D-galactosamine <=> (Gal)2 (GalNAc)2 (Glc)1 (Cer)1. UDP-N-acetyl-D-galactosamine + iGb4-Cer <=> UDP + G02977 (R11322, EC 2.4.1.88). Catalysed by globoside alpha-N-acetylgalactosaminyltransferase: GBGT1 (126052297).
  Thomsen-Friedenreich antigen <=> Sialyl T antigen. CMP-N-acetylneuraminate + Thomsen-Friedenreich antigen <=> CMP + Sialyl T antigen (R05913, EC 2.4.3.4). Catalysed by beta-galactoside alpha-2,3-sialyltransferase (sialyltransferase 4A): ST3GAL1 (126047779); beta-galactoside alpha-2,3-sialyltransferase (sialyltransferase 4B): ST3GAL2 (126040370).
  Sialyl T antigen <=> (Gal)1 (GalNAc)1 (Neu5Ac)2 (Ser/Thr)1. CMP-N-acetylneuraminate + Sialyl T antigen <=> CMP + G00027 (R05914, EC 2.4.3.3, 2.4.3.7). Catalysed by N-acetylgalactosaminide alpha-2,6-sialyltransferase (sialyltransferase 7C): ST6GALNAC3 (126042026); N-acetylgalactosaminide alpha-2,6-sialyltransferase (sialyltransferase 7D): ST6GALNAC4 (126052159); alpha-N-acetylgalactosaminide alpha-2,6-sialyltransferase (sialyltransferase 7A): ST6GALNAC1 (126044037); alpha-N-acetylgalactosaminide alpha-2,6-sialyltransferase (sialyltransferase 7B): ST6GALNAC2 (126044039).
  (GalNAc)1 (GlcNAc)1 (Ser/Thr)1 <=> (Gal)1 (GalNAc)1 (GlcNAc)1 (Ser/Thr)1. UDP-D-galactose + G00031 <=> UDP + G00032 (R07628, EC 2.4.1.-). Catalysed by beta-1,4-galactosyltransferase 5: B4GALT5.
  Biotin <=> Biotinyl-5'-AMP. ATP + Biotin <=> Diphosphate + Biotinyl-5'-AMP (R01074, EC 6.3.4.10, 6.3.4.11, 6.3.4.15, 6.3.4.9). Catalysed by biotin---protein ligase: HLCS (126053138).
  Biotinyl-5'-AMP <=> Holo-[carboxylase]. Biotinyl-5'-AMP + Apo-[carboxylase] <=> AMP + Holo-[carboxylase] (R05145, EC 6.3.4.10, 6.3.4.11, 6.3.4.15, 6.3.4.9). Catalysed by biotin---protein ligase: HLCS.
  HCO3- <=> CO2. HCO3- + H+ <=> CO2 + H2O (R10092, EC 4.2.1.1). Catalysed by carbonic anhydrase: CA9 (126036099), CA5A (126040239), CA14 (126040753), 126040869, CA7 (126041310), CA12 (126043667), CA6 (126045066), CA8 (126047307), 126048424, 126048451, 126048467, 126050632; carbonic anhydrase 2: 126048417; carbonic anhydrase 4: CA4 (126039443).
  Starch <=> alpha-D-Glucose. Starch + H2O <=> D-Glucose + Starch (R01790, EC 3.2.1.3). Catalysed by maltase-glucoamylase: SI, 126052726.
  Starch <=> Dextrin. Starch <=> Dextrin + Maltose (R02112, EC 3.2.1.1). Catalysed by alpha-amylase: 126041559, 126041560.
  Maltodextrin <=> Maltose. Maltodextrin + H2O <=> Maltose (R11262, EC 3.2.1.1). Catalysed by alpha-amylase: 126041559, 126041560.
  Maltose <=> D-Glucose. Maltose + H2O <=> 2 D-Glucose (R00028, EC 3.2.1.20). Catalysed by maltase-glucoamylase: SI, 126052726; lysosomal alpha-glucosidase: 126034169, GAA; neutral alpha-glucosidase C: GANC.
  S-Adenosyl-L-homocysteine <=> S-Adenosyl-L-methionine. S-Adenosyl-L-methionine + Glycine <=> S-Adenosyl-L-homocysteine + Sarcosine (R00367, EC 2.1.1.20). Catalysed by glycine N-methyltransferase: GNMT (126052632).
  6-Pyruvoyltetrahydropterin <=> 6-Lactoyl-5,6,7,8-tetrahydropterin. 6-Lactoyl-5,6,7,8-tetrahydropterin + NADP+ <=> 6-Pyruvoyltetrahydropterin + NADPH + H+ (R04285, EC 1.1.1.184, 1.1.1.21). Catalysed by aldehyde reductase: 126047965, 126048071, 126048073; carbonyl reductase 1: 126053300.
  6-Lactoyl-5,6,7,8-tetrahydropterin <=> Tetrahydrobiopterin. Tetrahydrobiopterin + NADP+ <=> 6-Lactoyl-5,6,7,8-tetrahydropterin + NADPH + H+ (R01813, EC 1.1.1.153). Catalysed by sepiapterin reductase: SPR.
  Tetrahydrobiopterin <=> Dihydrobiopterin. Dihydrobiopterin + NADH + H+ <=> Tetrahydrobiopterin + NAD+ (R01793, EC 1.5.1.34). Catalysed by dihydropteridine reductase: QDPR (126034587).
  7,8-Dihydrobiopterin <=> Sepiapterin. 7,8-Dihydrobiopterin + NADP+ <=> Sepiapterin + NADPH + H+ (R02975, EC 1.1.1.153, 1.1.1.184). Catalysed by sepiapterin reductase: SPR; carbonyl reductase 1: 126053300.
  Tetrahydrobiopterin <=> Dihydrobiopterin. Dihydrobiopterin + NADPH + H+ <=> Tetrahydrobiopterin + NADP+ (R01794, EC 1.5.1.34). Catalysed by dihydropteridine reductase: QDPR.
  Tetrahydrobiopterin <=> 4a-Hydroxytetrahydrobiopterin. L-Phenylalanine + Tetrahydrobiopterin + Oxygen <=> L-Tyrosine + 4a-Hydroxytetrahydrobiopterin (R07211, EC 1.14.16.1). Catalysed by phenylalanine-4-hydroxylase: PAH.
  4a-Hydroxytetrahydrobiopterin <=> Dihydrobiopterin. 4a-Hydroxytetrahydrobiopterin <=> Dihydrobiopterin + H2O (R04734, EC 4.2.1.96). Catalysed by 4a-hydroxytetrahydrobiopterin dehydratase: PCBD1 (126043125), PCBD2 (126051125).
  Tetrahydrobiopterin <=> 4a-Hydroxytetrahydrobiopterin. L-Tyrosine + Tetrahydrobiopterin + Oxygen <=> 3,4-Dihydroxy-L-phenylalanine + 4a-Hydroxytetrahydrobiopterin (R07212, EC 1.14.16.2). Catalysed by tyrosine 3-monooxygenase: TH, 126048030.
  Tetrahydrobiopterin <=> 4a-Hydroxytetrahydrobiopterin. L-Tryptophan + Tetrahydrobiopterin + Oxygen <=> 5-Hydroxy-L-tryptophan + 4a-Hydroxytetrahydrobiopterin (R07213, EC 1.14.16.4). Catalysed by tryptophan 5-monooxygenase: TPH2, TPH1.
  Tetrahydrobiopterin <=> 6-(1'-Hydroxy-2'-oxopropyl)-tetrahydropterin. Tetrahydrobiopterin + NADP+ <=> 6-(1'-Hydroxy-2'-oxopropyl)-tetrahydropterin + NADPH + H+ (R11764, EC 1.1.1.21). Catalysed by aldehyde reductase: 126047965, 126048071, 126048073.
  6-(1'-Hydroxy-2'-oxopropyl)-tetrahydropterin <=> 6-Pyruvoyltetrahydropterin. 6-(1'-Hydroxy-2'-oxopropyl)-tetrahydropterin + NADP+ <=> 6-Pyruvoyltetrahydropterin + NADPH + H+ (R11763, EC 1.1.1.153). Catalysed by sepiapterin reductase: SPR.
  Tetrahydrobiopterin <=> 7,8-Dihydrobiopterin. Tetrahydrobiopterin + NADP+ <=> 7,8-Dihydrobiopterin + NADPH + H+ (R11765, EC 1.5.1.3). Catalysed by dihydrofolate reductase: DHFR.
  Naringenin <=> Naringenin 7-O-beta-D-glucoside. Naringenin 7-O-beta-D-glucoside + H2O <=> Naringenin + beta-D-Glucose (R13081, EC 3.2.1.21). Catalysed by beta-glucosidase: 126046962.
  N-Acetylneuraminate <=> N-Acetyl-D-mannosamine. N-Acetylneuraminate <=> N-Acetyl-D-mannosamine + Pyruvate (R01811, EC 4.1.3.3). Catalysed by N-acetylneuraminate lyase: NPL (126041517).
  Tyramine <=> 4-Hydroxyphenylacetaldehyde. Tyramine + H2O + Oxygen <=> 4-Hydroxyphenylacetaldehyde + Ammonia + Hydrogen peroxide (R02382, EC 1.4.3.21, 1.4.3.4). Catalysed by monoamine oxidase: 126053168, MAOB; primary-amine oxidase: AOC3.
  Very-long-chain acyl-CoA <=> Very-long-chain trans-2,3-dehydroacyl-CoA. Very-long-chain acyl-CoA + NADP+ <=> Very-long-chain trans-2,3-dehydroacyl-CoA + NADPH + H+ (R10828, EC 1.3.1.93). Catalysed by very-long-chain enoyl-CoA reductase: 126041536, TECR (126042711).
  1,3-Diaminopropane <=> 3-Aminopropanal. 1,3-Diaminopropane + Oxygen + H2O <=> 3-Aminopropanal + Ammonia + Hydrogen peroxide (R03139, EC 1.4.3.21). Catalysed by primary-amine oxidase: AOC3.
  (S)-4-Hydroxymandelonitrile <=> Dhurrin. Dhurrin + H2O <=> (S)-4-Hydroxymandelonitrile + beta-D-Glucose (R10035, EC 3.2.1.21). Catalysed by beta-glucosidase: 126046962.
  Sphinganine <=> Sphinganine 1-phosphate. ATP + Sphinganine <=> ADP + Sphinganine 1-phosphate (R02976, EC 2.7.1.91). Catalysed by sphingosine kinase: SPHK2, SPHK1.
  Sphinganine 1-phosphate <=> Ethanolamine phosphate. Sphinganine 1-phosphate <=> Ethanolamine phosphate + Hexadecanal (R02464, EC 4.1.2.27). Catalysed by sphinganine-1-phosphate aldolase: SGPL1.
  Ethanolamine phosphate <=> Acetaldehyde. Ethanolamine phosphate + H2O <=> Acetaldehyde + Ammonia + Orthophosphate (R00748, EC 4.2.3.2). Catalysed by ethanolamine-phosphate phospho-lyase: ETNPPL (126044963).
  Sphinganine <=> Dihydroceramide. Dihydroceramide + H2O <=> Fatty acid + Sphinganine (R06518, EC 3.5.1.23). Catalysed by dihydroceramidase: ACER3 (126048514); acid ceramidase: ASAH1; neutral ceramidase: 126042669.
  Sphinganine <=> Sphinganine 1-phosphate. Sphinganine 1-phosphate + H2O <=> Sphinganine + Orthophosphate (R06520, EC 3.1.3.4). Catalysed by phospholipid phosphatase: PLPP1, PLPP2, PLPP3; sphingosine-1-phosphate phosphatase 1: SGPP1 (126050671); sphingosine-1-phosphate phosphotase 2: SGPP2 (126039893).
  Phytosphingosine <=> Phytoceramide. Phytoceramide + H2O <=> Fatty acid + Phytosphingosine (R06528, EC 3.5.1.23). Catalysed by acid ceramidase: ASAH1; neutral ceramidase: 126042669.
  N-Acylsphingosine <=> Ceramide 1-phosphate. ATP + N-Acylsphingosine <=> ADP + Ceramide 1-phosphate (R01495, EC 2.7.1.138). Catalysed by ceramide kinase: CERK (126044380).
  N-Acylsphingosine <=> Sphingosine. Acyl-CoA + Sphingosine <=> CoA + N-Acylsphingosine (R01496, EC 2.3.1.291, 2.3.1.297, 2.3.1.298, 2.3.1.299). Catalysed by sphingoid base N-stearoyltransferase: CERS1; sphingoid base N-palmitoyltransferase: CERS6, CERS5; very-long-chain ceramide synthase: CERS2, 126042158; very-long-chain ceramide synthase / ultra-long-chain ceramide synthase: CERS3.

Name of this pathway: Metabolic pathways - Astur gentilis (Northern goshawk)
KEGG pathway agen01100
